Dorea_formicigenerans (ChildrenGutMicrobialGEMs): Folate biosynthesis
Organism: Dorea formicigenerans
11 reactions.

1. GTP 7,8-8,9-dihydrolase (rxn00302), EC 3.5.4.16
   H2O + GTP => Formamidopyrimidine nucleoside triphosphate  (cyrosol)

2. Formamidopyrimidine nucleoside triphosphate 7,8-8,9-dihydrolase (rxn03419), EC 3.5.4.16
   H2O + Formamidopyrimidine nucleoside triphosphate <=> H+ + 2,5-Diaminopyrimidine nucleoside triphosphate + Formate  (cyrosol)

3. GTP 7,8-8,9-dihydrolase (rxn03421), EC 3.5.4.16
   2,5-Diaminopyrimidine nucleoside triphosphate <=> 2,5-Diamino-6-(5'-triphosphoryl-3',4'-trihydroxy-2'-oxopentyl)- amino-4-oxopyrimidine  (cyrosol)

4. 2-Amino-4-hydroxy-6-(erythro-1,2,3-trihydroxypropyl) (rxn03174), EC 3.5.4.16
   2,5-Diamino-6-(5'-triphosphoryl-3',4'-trihydroxy-2'-oxopentyl)- amino-4-oxopyrimidine => H2O + 7,8-Dihydroneopterin 3'-triphosphate  (cyrosol)

5. 2-Amino-4-hydroxy-6-(erythro-1,2,3-trihydroxypropyl) (rxn03167), EC 3.1.3.1
   3 H2O + 7,8-Dihydroneopterin 3'-triphosphate => 3 H+ + 3 Phosphate + Dihydroneopterin  (cyrosol)

6. 2-Amino-4-hydroxy-6-(D-erythro-1,2,3-trihydroxypropyl)-7,8- (rxn02504), EC 4.1.2.25
   Dihydroneopterin <=> 6-hydroxymethyl dihydropterin + Glycolaldehyde  (cyrosol)

7. 2-Amino-4-hydroxy-6-hydroxymethyl-7,8-dihydropteridine:4- (rxn02200), EC 2.5.1.15
   6-hydroxymethyl dihydropterin + ABEE <=> H2O + Dihydropteroate  (cyrosol)

8. 7,8-dihydropteroate:L-glutamate ligase (ADP-forming) (rxn01603), EC 6.3.2.12
   ATP + L-Glutamate + Dihydropteroate => H+ + ADP + Phosphate + Dihydrofolate  (cyrosol)

9. ATP:2-amino-4-hydroxy-6-hydroxymethyl-7,8-dihydropteridine (rxn02503), EC 2.7.6.3
   ATP + 6-hydroxymethyl dihydropterin <=> AMP + 2-Amino-4-hydroxy-6-hydroxymethyl-7-8-dihydropteridinediphosphate  (cyrosol)

10. 2-Amino-4-hydroxy-6-hydroxymethyl-7,8-dihydropteridine- (rxn02201), EC 2.5.1.15
   ABEE + 2-Amino-4-hydroxy-6-hydroxymethyl-7-8-dihydropteridinediphosphate => PPi + Dihydropteroate  (cyrosol)

11. Tetrahydrofolate:L-glutamate gamma-ligase (ADP-forming) (rxn00689), EC 6.3.2.17
   ATP + L-Glutamate + Tetrahydrofolate => H+ + ADP + Phosphate + THF-L-glutamate  (cyrosol)